De Novo Triacylglycerol Biosynthesis TG(i-22:0/19:0/i-14:0) (SMP0165186)

Organism: Bos taurus
Category: Metabolite Pathway / Metabolic
Propagated by homology from SMP0041831

Reactions among these elements
1. Dihydroxyacetone phosphate + NADH => Glycerol 3-phosphate + NAD; catalyst: Glycerol-3-phosphate dehydrogenase [NAD(+)], cytoplasmic (GPD1)
2. Isodocosanoyl-CoA + Glycerol 3-phosphate => Coenzyme A + LysoPA(i-22:0/0:0); catalyst: Glycerol-3-phosphate acyltransferase (GNPAT)
3. LysoPA(i-22:0/0:0) + Nonadecanoyl-CoA => Coenzyme A + PA(i-22:0/19:0); catalyst: 1-Acyl-sn-glycerol-3-phosphate acyltransferase
4. PA(i-22:0/19:0) + Water => DG(i-22:0/19:0/0:0) + Phosphate; catalyst: Phosphatidate phosphatase
5. DG(i-22:0/19:0/0:0) + Isotetradecanoyl-CoA => TG(i-22:0/19:0/i-14:0) + Coenzyme A; catalyst: Diacylglycerol O-acyltransferase

Proteins
Glycerol-3-phosphate dehydrogenase [NAD(+)], cytoplasmic (GPD1, Q5EA88)

Metabolites
Coenzyme A; DG(i-22:0/19:0/0:0); Dihydroxyacetone phosphate; Glycerol 3-phosphate; Hydrogen Ion; Isodocosanoyl-CoA; Isotetradecanoyl-CoA; LysoPA(i-22:0/0:0); NAD; NADH; Nonadecanoyl-CoA; PA(i-22:0/19:0); Phosphate; TG(i-22:0/19:0/i-14:0); Water

Description
A triglyceride (TG, triacylglycerol, TAG, or triacylglyceride) is an ester derived from glycerol and three fatty acids. Triglycerides are the main constituents of body fat in humans and other animals, as well as vegetable fat. They are also present in the blood to enable the bidirectional transference of adipose fat and blood glucose from the liver, and are a major component of human skin oils. (Wikipedia) De novo biosynthesis of triglycerides is also known as the phosphatidic acid pathway, and it is mainly associated with the liver and adipose tissue. All membrane-localized enzymes are coloured dark green in the image. First, dihydroxyacetone phosphate (or glycerone phosphate) from glycolysis is used by the cytosolic enzyme glycerol-3-phosphate dehydrogenase [NAD(+)] to synthesize sn-glycerol 3-phosphate. Second, the mitochondrial outer membrane enzyme glycerol-3-phosphate acyltransferase esterifies an acyl-group to the sn-1 position of sn-glycerol 3-phosphate to form 1-acyl-sn-glycerol 3-phosphate (lysophosphatidic acid or LPA). The next three steps are localized to the endoplasmic reticulum membrane. The enzyme 1-acyl-sn-glycerol-3-phosphate acyltransferase converts LPA into phosphatidic acid (1,2-diacyl-sn-glycerol 3-phosphate) by esterifying an acyl-group to the sn-2 position of the glycerol backbone. Next, magnesium-dependent phosphatidate phosphatase catalyzes the conversion of phosphatidic acid into diacylglycerol. Last, the enzyme diacylglycerol O-acyltransferase synthesizes triacylglycerol from diacylglycerol and a fatty acyl-CoA.

References
PMID 16305752, PMID 16276094, PMID 11860120, PMID 19393038, PMID 11827942, PMID 12077321